Homologous recombination - Cellvibrio sp. KY-GH-1
KEGG pathway ceg03440
Organism: Cellvibrio sp. KY-GH-1 (Prokaryotes > Bacteria > other Gammaproteobacteria > Cellvibrio)
Projected from a reference pathway through KEGG orthologs, so not all of it need apply to this organism.
Class: Genetic Information Processing > Replication and repair

## Genes
* recJ (D0C16_00750): single-stranded-DNA-specific exonuclease RecJ [K07462; EC 3.1.-.-]
* D0C16_08035: hypothetical protein [K03111]
* D0C16_08430: single-stranded DNA-binding protein [K03111]
* ssb (D0C16_19815): single-stranded DNA-binding protein [K03111]
* recF (D0C16_16935): DNA replication/repair protein RecF [K03629]
* recO (D0C16_23640): DNA repair protein RecO [K03584]
* recR (D0C16_07475): recombination protein RecR [K06187]
* recA (D0C16_07085): recombinase RecA [K03553]
* D0C16_16080: DNA polymerase I [K02335; EC 2.7.7.7]
* ruvA (D0C16_22575): Holliday junction branch migration protein RuvA [K03550]
* ruvB (D0C16_22580): Holliday junction branch migration DNA helicase RuvB [K03551; EC 5.6.2.4]
* ruvC (D0C16_22560): crossover junction endodeoxyribonuclease RuvC [K01159; EC 3.1.21.10]
* recG (D0C16_16150): ATP-dependent DNA helicase RecG [K03655; EC 5.6.2.4]
* D0C16_09195: DNA polymerase III subunit alpha [K02337; EC 2.7.7.7]
* D0C16_16940: DNA polymerase III subunit beta [K02338; EC 2.7.7.7]
* D0C16_07485: DNA polymerase III subunit gamma/tau [K02343; EC 2.7.7.7]
* D0C16_19165: DNA polymerase III subunit delta [K02340; EC 2.7.7.7]
* D0C16_04245: DNA polymerase III subunit delta' [K02341; EC 2.7.7.7]
* D0C16_03125: DNA polymerase III subunit epsilon [K02342; EC 2.7.7.7]
* D0C16_09565: 3'-5' exonuclease [K02342; EC 2.7.7.7]
* D0C16_05065: DNA polymerase III subunit chi [K02339; EC 2.7.7.7]
* D0C16_13650: primosomal protein N' [K04066; EC 5.6.2.4]
